Organism: Saccharomyces cerevisiae
Category: Metabolic

Description:
The biosynthesis of cardiolipin (CL) begins in the endoplasmic reticulum. Glycerone phosphate interacts with an NADPH resulting in the release of NADP and glycerol 3-phosphate. Glycerol 3-phosphate reacts with glycerol-3-phosphate O-acyltransferase resulting in the release of 1-acyl-sn-glycerol 3-phosphate (lysophosphatidic acid or LysoPA). The resulting compound reacts with an acyl-CoA via lysophosphatidate acyltransferase, resulting in the release of a phosphatidic acid (PA or 1,2-diacyl-sn-glycerol 3-phosphate). Phosphatidic acid is transported to the mitochondrial outer membrane. Once in, it gets transported into the mitochondrial inner membrane. The phosphatidic acid reacts with cytidine triphosphate through a phosphatidate cytidyltransferase resulting in the release of a CDP-diacylglycerol (CDP-DG). The resulting compound reacts with a glycerol 3-phosphate through a CDP-diacylglycerol-glycerol-3-phosphate 3-phosphatidyltransferase resulting in the release of cytidine monophosphate and phosphatidylglycerophosphate (PGP). PGP reacts with phosphatidylglycerophosphatase GEP4 resulting in the release of phosphatidylglycerol (PG). PG reacts with a CDP-DG through a cardiolipin synthase resulting in the release of CL and cytidine monophosphate. Cardiolipin remodelling begins with the removal of an acyl chain to form 1-monolysocardiolipin (1-MLCL) via the lipase Cld1p. This is followed by the enzyme Taz1p transferring an acyl chain from a phospholipid (e.g. phosphatidylcholine) to reform cardiolipin.

Steps:
1. Hydrogen Ion + Glycerone phosphate + NADPH => NADP + Glycerol 3-phosphate
2. (2E)-Hexadecenoyl-CoA + Glycerol 3-phosphate => Coenzyme A + 1-palmitoylglycerol 3-phosphate; catalyst: Glycerol-3-phosphate O-acyltransferase (GPT2, SCT1)
3. Palmityl-CoA + 1-palmitoylglycerol 3-phosphate => Coenzyme A + PA(14:0/16:1(11Z)); catalyst: oleoyl-CoA: lysophosphatidate acyltransferase (LOA1, ALE1, TGL4, SLC1, TGL5)
4. Transport: PA(14:0/16:1(11Z)) [Mitochondrial Outer Membrane] => PA(14:0/16:1(11Z)) [Inner Membrane]; transporter: Ups1/Mdm35p heterodimer (UPS1, MDM35)
5. Transport: PA(14:0/16:1(11Z)) [Endoplasmic Reticulum] => PA(14:0/16:1(11Z)) [Mitochondrial Outer Membrane]; transporter: ERMES COMPLEX (MMM1, MDM12, MDM10, MDM34)
6. PA(14:0/16:1(11Z)) + Cytidine triphosphate + Hydrogen Ion => CDP-DG(14:0/16:1(11Z)) + Pyrophosphate; catalyst: Phosphatidate cytidylyltransferase (CDS1, TAM41); EC 2.7.7.41
7. CDP-DG(14:0/16:1(11Z)) + Glycerol 3-phosphate => Cytidine monophosphate + Hydrogen Ion + PGP(14:0/16:1(11Z)); catalyst: CDP-diacylglycerol--glycerol-3-phosphate 3-phosphatidyltransferase (PGS1); EC 2.7.8.5
8. Water + PGP(14:0/16:1(11Z)) => PG(14:0/16:1(11Z)) + Phosphate; catalyst: Phosphatidylglycerophosphatase GEP4, mitochondrial (GEP4); EC 3.1.3.27
9. PG(14:0/16:1(11Z)) + CDP-DG(18:0/22:0) => Cytidine monophosphate + Hydrogen Ion + CL(14:0/16:1(11Z)/18:0/22:0); catalyst: Cardiolipin synthase (CMP-forming) (CRD1); EC 2.7.8.41
10. CL(14:0/16:1(11Z)/18:0/22:0) => CL(14:0/16:1(11Z)/18:0/22:0) (the change is not specified)
11. CL(14:0/16:1(11Z)/18:0/22:0) => 1-MLCL(0:0/16:0/16:0/16:0); catalyst: lipase Cldp1 (CENPK1137D_3078)
12. 1-MLCL(0:0/16:0/16:0/16:0) => 2-MLCL(16:0/16:0/16:0/0:0)
13. 2-MLCL(16:0/16:0/16:0/0:0) => 2-MLCL(16:0/16:0/16:0/0:0) (the change is not specified)
14. 2-MLCL(16:0/16:0/16:0/0:0) => CL(14:0/16:1(11Z)/18:0/22:0); catalyst: transacylase Taz1p (CENPK1137D_1833)

Proteins:
Glycerol-3-phosphate O-acyltransferase 2 (GPT2, P36148); Glycerol-3-phosphate O-acyltransferase 1 (SCT1, P32784); acyl-CoA:lyso-phospholipid acyltransferase (ALE1, Q08548); Probable 1-acyl-sn-glycerol-3-phosphate acyltransferase (SLC1, P33333); Lipase 4 (TGL4, P36165); Lysophosphatidic acid:oleoyl-CoA acyltransferase 1 (LOA1, Q06508); Lipase 5 (TGL5, Q12043); CDP-diacylglycerol--glycerol-3-phosphate 3-phosphatidyltransferase (PGS1, P25578); Phosphatidate cytidylyltransferase, mitochondrial (TAM41, P53230); Phosphatidylglycerophosphatase GEP4, mitochondrial (GEP4, P38812); Protein UPS1, mitochondrial (UPS1, Q05776); Mitochondrial distribution and morphology protein 34 (MDM34, P53083); Phosphatidate cytidylyltransferase (CDS1, P38221); Mitochondrial distribution and morphology protein 35 (MDM35, O60200); Maintenance of mitochondrial morphology protein 1 (MMM1, P41800); Mitochondrial distribution and morphology protein 10 (MDM10, P18409); Mitochondrial distribution and morphology protein 12 (MDM12, Q92328); Cardiolipin synthase (CMP-forming) (CRD1, Q07560); lipase Cldp1 (CENPK1137D_3078, N1P9W4); transacylase Taz1p (CENPK1137D_1833, N1NWI7)

Metabolites:
(2E)-Hexadecenoyl-CoA; 1-MLCL(0:0/16:0/16:0/16:0); 1-palmitoylglycerol 3-phosphate; 2-MLCL(16:0/16:0/16:0/0:0); CDP-DG(14:0/16:1(11Z)); CDP-DG(18:0/22:0); CL(14:0/16:1(11Z)/18:0/22:0); Coenzyme A; Cytidine monophosphate; Cytidine triphosphate; Glycerol 3-phosphate; Glycerone phosphate; Hydrogen Ion; NADP; NADPH; PA(14:0/16:1(11Z)); PG(14:0/16:1(11Z)); PGP(14:0/16:1(11Z)); Palmityl-CoA; Phosphate; Pyrophosphate; Water

Pathway: Cardiolipin Biosynthesis CL(14:0/16:1(11Z)/18:0/22:0) (SMP0008242, PW009100)